# Biosynthesis of secondary metabolites - Micropterus salmoides (largemouth bass) (part 3 of 3)
KEGG pathway msam01110
Organism: Micropterus salmoides (largemouth bass) (Eukaryotes > Animals > Fishes > other Teleostei)
The steps and any description are KEGG's general ones. This genome's genes are matched to them by orthology.

## Further reactions
- Glutaryl-CoA <=> Crotonoyl-CoA. Glutaryl-CoA + Electron-transferring flavoprotein <=> Crotonoyl-CoA + Reduced electron-transferring flavoprotein + CO2 (R02488, EC 1.3.8.6). Catalysed by glutaryl-CoA dehydrogenase: gcdhb (119883101), gcdha (119899636).
- L-2-Aminoadipate 6-semialdehyde <=> N6-(L-1,3-Dicarboxypropyl)-L-lysine. N6-(L-1,3-Dicarboxypropyl)-L-lysine + NAD+ + H2O <=> L-Glutamate + L-2-Aminoadipate 6-semialdehyde + NADH + H+ (R02313, EC 1.5.1.9). Catalysed by alpha-aminoadipic semialdehyde synthase: aass (119893411).
- N6-(L-1,3-Dicarboxypropyl)-L-lysine <=> L-Lysine. N6-(L-1,3-Dicarboxypropyl)-L-lysine + NADP+ + H2O <=> L-Lysine + 2-Oxoglutarate + NADPH + H+ (R00716, EC 1.5.1.8). Catalysed by alpha-aminoadipic semialdehyde synthase: aass.
- L-2-Aminoadipate <=> L-2-Aminoadipate 6-semialdehyde. L-2-Aminoadipate 6-semialdehyde + NAD+ + H2O <=> L-2-Aminoadipate + NADH + H+ (R03102, EC 1.2.1.31). Catalysed by aldehyde dehydrogenase family 7 member A1: aldh7a1.
- L-2-Aminoadipate <=> L-2-Aminoadipate 6-semialdehyde. L-2-Aminoadipate 6-semialdehyde + NADP+ + H2O <=> L-2-Aminoadipate + NADPH + H+ (R03103, EC 1.2.1.31). Catalysed by aldehyde dehydrogenase family 7 member A1: aldh7a1.
- Cephalosporin C <=> (7R)-7-(5-Carboxy-5-oxopentanoyl)aminocephalosporinate. Cephalosporin C + H2O + Oxygen <=> (7R)-7-(5-Carboxy-5-oxopentanoyl)aminocephalosporinate + Ammonia + Hydrogen peroxide (R07400, EC 1.4.3.3). Catalysed by D-amino-acid oxidase: 119891819.
- S-Adenosyl-L-methionine <=> S-Adenosylmethioninamine. S-Adenosyl-L-methionine + H+ <=> S-Adenosylmethioninamine + CO2 (R00178, EC 4.1.1.50). Catalysed by S-adenosylmethionine decarboxylase: amd1 (119903314).
- L-Arginine <=> Urea + L-Ornithine. L-Arginine + H2O <=> L-Ornithine + Urea (R00551, EC 3.5.3.1). Catalysed by arginase: 119884194, 119884197, arg2 (119910181), 119915880.
- L-Arginine <=> L-Citrulline. 2 L-Arginine + 4 Oxygen + 3 NADPH + 3 H+ <=> 2 Nitric oxide + 2 L-Citrulline + 3 NADP+ + 4 H2O (R00557, EC 1.14.13.39). Catalysed by nitric-oxide synthase, brain: nos1 (119892185).
- Propanoyl-CoA <=> (S)-Methylmalonyl-CoA. ATP + Propanoyl-CoA + HCO3- <=> ADP + Orthophosphate + (S)-Methylmalonyl-CoA (R01859, EC 6.4.1.3). Catalysed by propionyl-CoA carboxylase alpha subunit: pcca (119917311); propionyl-CoA carboxylase beta subunit: pccb (119910155).
- Isocitrate <=> 2-Oxoglutarate. Isocitrate + NAD+ <=> 2-Oxoglutarate + CO2 + NADH + H+ (R00709, EC 1.1.1.41). Catalysed by isocitrate dehydrogenase (NAD+): idh3b (119886390), 119889620, 119890463, idh3a (119894021), 119900048, idh3g (119906006), 119906238.
- Isocitrate <=> Oxalosuccinate. Isocitrate + NADP+ <=> Oxalosuccinate + NADPH + H+ (R01899, EC 1.1.1.42). Catalysed by isocitrate dehydrogenase: 119890530, idh2 (119893456), idh1 (119904575).
- Oxalosuccinate <=> 2-Oxoglutarate. Oxalosuccinate <=> 2-Oxoglutarate + CO2 (R00268, EC 1.1.1.42). Catalysed by isocitrate dehydrogenase: 119890530, idh2, idh1.
- (S)-Malate <=> Fumarate. (S)-Malate <=> Fumarate + H2O (R01082, EC 4.2.1.2). Catalysed by fumarate hydratase, class II: fh (119900759).
- D-Glucose 1-phosphate <=> alpha-D-Glucose 6-phosphate (R00959, EC 5.4.2.2). Catalysed by phosphoglucomutase: pgm1 (119900403); phosphoglucomutase / phosphopentomutase: pgm2 (119899088).
- alpha-D-Glucose 6-phosphate <=> beta-D-Glucose 6-phosphate (R02739, EC 5.3.1.9). Catalysed by glucose-6-phosphate isomerase: gpib (119890658), gpia (119893166).
- beta-D-Glucose 6-phosphate <=> D-Glucono-1,5-lactone 6-phosphate. beta-D-Glucose 6-phosphate + NADP+ <=> D-Glucono-1,5-lactone 6-phosphate + NADPH + H+ (R02736, EC 1.1.1.363, 1.1.1.49). Catalysed by glucose-6-phosphate 1-dehydrogenase: 119905281, 119905504; hexose-6-phosphate dehydrogenase: h6pd (119886350).
- D-Glucono-1,5-lactone 6-phosphate <=> 6-Phospho-D-gluconate. D-Glucono-1,5-lactone 6-phosphate + H2O <=> 6-Phospho-D-gluconate (R02035, EC 3.1.1.31). Catalysed by 6-phosphogluconolactonase: pgls (119896523); hexose-6-phosphate dehydrogenase: h6pd.
- 6-Phospho-D-gluconate <=> D-Ribulose 5-phosphate. 6-Phospho-D-gluconate + NADP+ <=> D-Ribulose 5-phosphate + CO2 + NADPH + H+ (R01528, EC 1.1.1.44). Catalysed by 6-phosphogluconate dehydrogenase: pgd (119919333).
- 6-Phospho-D-gluconate <=> D-Ribulose 5-phosphate. 6-Phospho-D-gluconate + NAD+ <=> D-Ribulose 5-phosphate + CO2 + NADH + H+ (R10221, EC 1.1.1.343). Catalysed by 6-phosphogluconate dehydrogenase: pgd.
- beta-D-Glucose 6-phosphate <=> D-Glucono-1,5-lactone 6-phosphate. beta-D-Glucose 6-phosphate + NAD+ <=> D-Glucono-1,5-lactone 6-phosphate + NADH + H+ (R10907, EC 1.1.1.363). Catalysed by glucose-6-phosphate 1-dehydrogenase: 119905281, 119905504.
- alpha-D-Glucose 6-phosphate <=> beta-D-Fructose 6-phosphate (R02740, EC 5.3.1.9). Catalysed by glucose-6-phosphate isomerase: gpib, gpia.
- alpha-D-Glucose 6-phosphate <=> D-Fructose 6-phosphate (R13199, EC 5.3.1.9). Catalysed by glucose-6-phosphate isomerase: gpib, gpia.
- D-Glucose 1-phosphate <=> D-Glucose 6-phosphate (R08639, EC 5.4.2.2). Catalysed by phosphoglucomutase: pgm1.
- D-Glucose 6-phosphate <=> D-Glucose. ATP + D-Glucose <=> ADP + D-Glucose 6-phosphate (R00299, EC 2.7.1.1, 2.7.1.2). Catalysed by hexokinase: 119884553, hkdc1 (119889993), 119889994, 119891113, 119891493, 119895022, 119897855; glucokinase: gck (119891486).
- D-Glucono-1,5-lactone <=> D-Gluconic acid. D-Glucono-1,5-lactone + H2O <=> D-Gluconic acid (R01519, EC 3.1.1.17). Catalysed by gluconolactonase: 119910718, 119910807.
- D-Gluconic acid <=> 6-Phospho-D-gluconate. ATP + D-Gluconic acid <=> ADP + 6-Phospho-D-gluconate (R01737, EC 2.7.1.12). Catalysed by gluconokinase: 119892163.
- D-Glucose 6-phosphate <=> D-Glucose. D-Glucose 6-phosphate + H2O <=> D-Glucose + Orthophosphate (R00303, EC 3.1.3.9). Catalysed by glucose-6-phosphatase: g6pc3 (119915391), 119915799, g6pc1a.1 (119915800), 119918811.
- D-Glucose 6-phosphate <=> D-Fructose 6-phosphate (R00771, EC 5.3.1.9). Catalysed by glucose-6-phosphate isomerase: gpib, gpia.
- D-Glucose 6-phosphate <=> 1D-myo-Inositol 3-phosphate (R07324, EC 5.5.1.4). Catalysed by myo-inositol-1-phosphate synthase: 119885222, 119909949.
- 1D-myo-Inositol 3-phosphate <=> myo-Inositol. 1D-myo-Inositol 3-phosphate + H2O <=> myo-Inositol + Orthophosphate (R01187, EC 3.1.3.25). Catalysed by myo-inositol-1(or 4)-monophosphatase: impa1 (119902759), 119912014, 119912023.
- Starch <=> D-Glucose 1-phosphate. Starch + Orthophosphate <=> Amylose + D-Glucose 1-phosphate (R02111, EC 2.4.1.1). Catalysed by glycogen phosphorylase: pygma (119895963), pygl (119910231), pygmb (119911805); glycogen debranching enzyme: agla (119902607).
- Starch <=> Maltose + Dextrin. Starch <=> Dextrin + Maltose (R02112, EC 3.2.1.1). Catalysed by alpha-amylase: amy2a (119901833).
- Maltodextrin <=> Maltose. Maltodextrin + H2O <=> Maltose (R11262, EC 3.2.1.1). Catalysed by alpha-amylase: amy2a.
- alpha,alpha-Trehalose <=> D-Glucose. alpha,alpha-Trehalose + H2O <=> 2 D-Glucose (R00010, EC 3.2.1.28). Catalysed by alpha,alpha-trehalase: treh (119882890).
- Succinate <=> Succinyl-CoA. GTP + Succinate + CoA <=> GDP + Orthophosphate + Succinyl-CoA (R00432, EC 6.2.1.4). Catalysed by succinyl-CoA synthetase alpha subunit: suclg1 (119899005); succinyl-CoA synthetase beta subunit: suclg2 (119885753), sucla2 (119903812).
- Succinate <=> Succinyl-CoA. ITP + Succinate + CoA <=> IDP + Orthophosphate + Succinyl-CoA (R00727, EC 6.2.1.4). Catalysed by succinyl-CoA synthetase alpha subunit: suclg1; succinyl-CoA synthetase beta subunit: suclg2, sucla2.
- Succinate <=> Fumarate. Quinone + Succinate <=> Hydroquinone + Fumarate (R02164, EC 1.3.5.1). Catalysed by succinate dehydrogenase (ubiquinone) flavoprotein subunit: sdha (119897965); succinate dehydrogenase (ubiquinone) iron-sulfur subunit: sdhb (119886220), 119905902; succinate dehydrogenase (ubiquinone) cytochrome b560 subunit: sdhc (119901747); succinate dehydrogenase (ubiquinone) membrane anchor subunit: sdhdb (119882625).
- L-Threonine <=> Glycine. L-Threonine <=> Glycine + Acetaldehyde (R00751, EC 4.1.2.48). Catalysed by threonine aldolase: tha1 (119916358).
- L-Threonine <=> 2-Oxobutanoate. L-Threonine <=> 2-Oxobutanoate + Ammonia (R00996, EC 4.3.1.19). Catalysed by threonine dehydratase: 119917734; L-serine/L-threonine ammonia-lyase: 119892499, sdsl.
- Fe-coproporphyrin III <=> Coproporphyrin III. Fe-coproporphyrin III + 2 H+ <=> Coproporphyrin III + Fe2+ (R11329, EC 4.99.1.9). Catalysed by protoporphyrin/coproporphyrin ferrochelatase: fech.
- Aminofructose 6-phosphate <=> Iminoerythrose 4-phosphate. Aminofructose 6-phosphate + D-Ribose 5-phosphate <=> Iminoerythrose 4-phosphate + Sedoheptulose 7-phosphate (R06590, EC 2.2.1.1). Catalysed by transketolase: tkta, tktb, 119919340.
- Cadaverine <=> 5-Aminopentanal. Cadaverine + H2O + Oxygen <=> 5-Aminopentanal + Ammonia + Hydrogen peroxide (R06740, EC 1.4.3.21). Catalysed by primary-amine oxidase: aoc2.
- AMP <=> ADP. ADP + H2O <=> AMP + Orthophosphate (R00122, EC 3.6.1.5). Catalysed by apyrase: entpd3, entpd1.
- AMP <=> ADP. ATP + AMP <=> 2 ADP (R00127, EC 2.7.4.3). Catalysed by adenylate kinase: ak8 (119891590), 119892348, ak4 (119900411), ak5 (119902846), ak2 (119907265), 119909540, ak7b (119909988), ak1 (119914799); adenylate kinase: ak6 (119891467); adenylate/nucleoside-diphosphate kinase: ak9.
- AMP <=> IMP. AMP + H2O <=> IMP + Ammonia (R00181, EC 3.5.4.6). Catalysed by AMP deaminase: 119886500, ampd3a (119890573), ampd3b (119893316), ampd1 (119905934), ampd2b (119906189), 119915242.
- IMP <=> 1-(5'-Phosphoribosyl)-5-formamido-4-imidazolecarboxamide. IMP + H2O <=> 1-(5'-Phosphoribosyl)-5-formamido-4-imidazolecarboxamide (R01127, EC 3.5.4.10). Catalysed by phosphoribosylaminoimidazolecarboxamide formyltransferase / IMP cyclohydrolase: atic (119890167).
- IMP <=> Xanthosine 5'-phosphate. IMP + NAD+ + H2O <=> Xanthosine 5'-phosphate + NADH + H+ (R01130, EC 1.1.1.205). Catalysed by IMP dehydrogenase: impdh1a (119893426), 119895857, 119915359, impdh1b (119918047), impdh2 (119919377).
- Xanthosine 5'-phosphate <=> Xanthine. Xanthosine 5'-phosphate + Diphosphate <=> Xanthine + 5-Phospho-alpha-D-ribose 1-diphosphate (R02142, EC 2.4.2.8). Catalysed by hypoxanthine phosphoribosyltransferase: hprt1 (119889392), hprt1l (119894153).
- Xanthosine 5'-phosphate <=> Xanthosine. Xanthosine 5'-phosphate + H2O <=> Xanthosine + Orthophosphate (R02719, EC 3.1.3.5). Catalysed by 5'-nucleotidase: 119887178, 119893414, nt5c2b (119899581), nt5c1aa (119907837), 119908554, 119909793, 119912044, 119912714, 119913422, nt5c2l1 (119914426), 119916146, nt5c2a (119917503); 5'-nucleotidase: nt5e (119908838), 119911032.
- Xanthosine <=> Xanthine. Xanthosine + Orthophosphate <=> Xanthine + alpha-D-Ribose 1-phosphate (R02297, EC 2.4.2.1). Catalysed by purine-nucleoside phosphorylase: 119884376, pnp4a (119885996), pnp4b (119892988), pnp6 (119894245), pnp5b (119901759), pnp5a (119913378).
- AMP <=> ADP. Nucleoside triphosphate + AMP <=> NDP + ADP (R00333, EC 2.7.4.10). Catalysed by nucleoside-triphosphate--adenylate kinase: ak3 (119914902).
- L-Asparagine <=> L-Aspartate. L-Asparagine + H2O <=> L-Aspartate + Ammonia (R00485, EC 3.5.1.1). Catalysed by L-asparaginase / beta-aspartyl-peptidase: 119900116, si:dkey-103j14.5 (119916803), asrgl1 (119917153).
- Sulfate <=> Adenylyl sulfate. ATP + Sulfate <=> Diphosphate + Adenylyl sulfate (R00529, EC 2.7.7.4). Catalysed by 3'-phosphoadenosine 5'-phosphosulfate synthase: 119890909, papss1 (119898923), 119917533.
- L-Asparagine <=> L-Aspartate. ATP + L-Aspartate + L-Glutamine + H2O <=> AMP + Diphosphate + L-Asparagine + L-Glutamate (R00578, EC 6.3.5.4). Catalysed by asparagine synthase (glutamine-hydrolysing): asns (119907259).
- N-Acetylornithine <=> L-Ornithine. N-Acetylornithine + H2O <=> Acetate + L-Ornithine (R00669, EC 3.5.1.14). Catalysed by aminoacylase: 119885960.
- (S)-Lactate <=> Pyruvate. (S)-Lactate + NAD+ <=> Pyruvate + NADH + H+ (R00703, EC 1.1.1.27). Catalysed by L-lactate dehydrogenase: 119893346, ldha (119893618), 119908303, ldhba (119918237).
- Ethanol <=> Acetaldehyde. Ethanol + NADP+ <=> Acetaldehyde + NADPH + H+ (R00746, EC 1.1.1.2). Catalysed by alcohol dehydrogenase (NADP+): akr1a1a (119892115), 119901235, 119918725.
- Ethanol <=> Acetaldehyde. Ethanol + NAD+ <=> Acetaldehyde + NADH + H+ (R00754, EC 1.1.1.1). Catalysed by S-(hydroxymethyl)glutathione dehydrogenase / alcohol dehydrogenase: 119888261, 119888263, 119910194, 119910195, 119910199.
- 5-Phosphoribosylamine <=> 5-Phospho-alpha-D-ribose 1-diphosphate. 5-Phosphoribosylamine + Diphosphate + L-Glutamate <=> L-Glutamine + 5-Phospho-alpha-D-ribose 1-diphosphate + H2O (R01072, EC 2.4.2.14). Catalysed by amidophosphoribosyltransferase: 119901059.
- L-Leucine <=> 4-Methyl-2-oxopentanoate. L-Leucine + 2-Oxoglutarate <=> 4-Methyl-2-oxopentanoate + L-Glutamate (R01090, EC 2.6.1.42). Catalysed by branched-chain amino acid aminotransferase: bcat2, bcat1.
- Butanoyl-CoA <=> Crotonoyl-CoA. Butanoyl-CoA + FAD <=> FADH2 + Crotonoyl-CoA (R01175, EC 1.3.3.6, 1.3.8.1, 1.3.8.7). Catalysed by acyl-CoA oxidase: 119885005, acox1, acox3; butyryl-CoA dehydrogenase: acads (119914687); acyl-CoA dehydrogenase: acadm (119901798); short-chain 2-methylacyl-CoA dehydrogenase: acadsb (119915473).
- alpha-D-Glucose <=> beta-D-Glucose (R01602, EC 5.1.3.3). Catalysed by aldose 1-epimerase: galm (119917250).
- beta-D-Glucose <=> beta-D-Glucose 6-phosphate. ATP + beta-D-Glucose <=> ADP + beta-D-Glucose 6-phosphate (R01600, EC 2.7.1.1, 2.7.1.2). Catalysed by hexokinase: 119884553, hkdc1, 119889994, 119891113, 119891493, 119895022, 119897855; glucokinase: gck.
- beta-D-Glucose <=> beta-D-Glucose 6-phosphate. beta-D-Glucose + ADP <=> beta-D-Glucose 6-phosphate + AMP (R09086, EC 2.7.1.147). Catalysed by ADP-dependent glucokinase: adpgk2 (119890477), adpgk (119893196).
- alpha-D-Glucose <=> alpha-D-Glucose 6-phosphate. ATP + alpha-D-Glucose <=> ADP + alpha-D-Glucose 6-phosphate (R01786, EC 2.7.1.1, 2.7.1.2). Catalysed by hexokinase: 119884553, hkdc1, 119889994, 119891113, 119891493, 119895022, 119897855; glucokinase: gck.
- (S)-3-Hydroxybutanoyl-CoA <=> Acetoacetyl-CoA. (S)-3-Hydroxybutanoyl-CoA + NAD+ <=> Acetoacetyl-CoA + NADH + H+ (R01975, EC 1.1.1.35). Catalysed by 3-hydroxyacyl-CoA dehydrogenase: hadh (119898918), 119899029; enoyl-CoA hydratase / 3-hydroxyacyl-CoA dehydrogenase / 3,2-trans-enoyl-CoA isomerase: ehhadh (119904012).
- 2-Hexaprenyl-3-methyl-5-hydroxy-6-methoxy-1,4-benzoquinone <=> Ubiquinone-6. 2-Hexaprenyl-3-methyl-5-hydroxy-6-methoxy-1,4-benzoquinone + S-Adenosyl-L-methionine <=> Ubiquinone-6 + S-Adenosyl-L-homocysteine (R02175, EC 2.1.1.64). Catalysed by polyprenyldihydroxybenzoate methyltransferase / 3-demethylubiquinol 3-O-methyltransferase: coq3.
- Bilirubin <=> Bilirubin beta-diglucuronide. 2 UDP-glucuronate + Bilirubin <=> 2 UDP + Bilirubin beta-diglucuronide (R02389, EC 2.4.1.17). Catalysed by glucuronosyltransferase: 119890514, 119890515, 119890516, 119890517, 119890649, 119891886, 119892485, 119892487, 119892488, 119893832, 119894628, 119895413, ugt5d1 (119895415), 119902456, 119902457, 119903899, ugt5g1 (119912861), 119914166, 119915487.
- Bilirubin beta-diglucuronide <=> D-Urobilinogen. Bilirubin beta-diglucuronide + 2 H2O + 3 Reduced acceptor <=> D-Urobilinogen + 2 D-Glucuronate + 3 Acceptor (R04979, EC 3.2.1.31). Catalysed by beta-glucuronidase: gusb (119894920).
- Bilirubin <=> Biliverdin. Bilirubin + NAD+ <=> Biliverdin + NADH + H+ (R02391, EC 1.3.1.24). Catalysed by biliverdin reductase: 119898414, 119902545; biliverdin reductase / flavin reductase: blvrb (119882831).
- Bilirubin <=> Biliverdin. Bilirubin + NADP+ <=> Biliverdin + NADPH + H+ (R02393, EC 1.3.1.24). Catalysed by biliverdin reductase: 119898414, 119902545; biliverdin reductase / flavin reductase: blvrb.
- Prunasin <=> Mandelonitrile. Prunasin + H2O <=> Mandelonitrile + D-Glucose (R02558, EC 3.2.1.21). Catalysed by beta-glucosidase: gba3.
- Long-chain acyl-CoA <=> Long-chain fatty acid. Long-chain acyl-CoA + H2O <=> Long-chain fatty acid + CoA (R09450, EC 3.1.2.2). Catalysed by acyl-coenzyme A thioesterase 1/2/4: 119886039, 119894374, 119894375, 119894376, 119901725, 119901727, 119901728, 119901729, 119901730, 119909097, 119918175, 119918541; acyl-coenzyme A thioesterase THEM4: them4 (119897620); acyl-coenzyme A thioesterase 7: acot7 (119906222).
- Long-chain acyl-CoA <=> Long-chain alcohol. Long-chain acyl-CoA + 2 NADPH + 2 H+ <=> Long-chain alcohol + 2 NADP+ + CoA (R10104, EC 1.2.1.84). Catalysed by alcohol-forming fatty acyl-CoA reductase: far1 (119893220), si:dkey-97m3.1 (119918103).
- Prunasin <=> Amygdalin. Prunasin + D-Glucose <=> Amygdalin + H2O (R02985, EC 3.2.1.21). Catalysed by beta-glucosidase: gba3.
- (S)-3-Hydroxybutanoyl-CoA <=> Crotonoyl-CoA. (S)-3-Hydroxybutanoyl-CoA <=> Crotonoyl-CoA + H2O (R03026, EC 4.2.1.17). Catalysed by enoyl-CoA hydratase: echs1 (119917483); enoyl-CoA hydratase / 3-hydroxyacyl-CoA dehydrogenase / 3,2-trans-enoyl-CoA isomerase: ehhadh; enoyl-CoA hydratase / long-chain 3-hydroxyacyl-CoA dehydrogenase: hadhab (119910484).
- (S)-2-Methylbutanoyl-CoA <=> 2-Methylbut-2-enoyl-CoA. (S)-2-Methylbutanoyl-CoA + Acceptor <=> 2-Methylbut-2-enoyl-CoA + Reduced acceptor (R03172, EC 1.3.8.1, 1.3.8.5, 1.3.8.7). Catalysed by butyryl-CoA dehydrogenase: acads; acyl-CoA dehydrogenase: acadm; short-chain 2-methylacyl-CoA dehydrogenase: acadsb.
- Links (S)-2-Methylbutanoyl-CoA and CoA. (S)-2-Methylbutanoyl-CoA + Enzyme N6-(dihydrolipoyl)lysine <=> CoA + [Dihydrolipoyllysine-residue (2-methylpropanoyl)transferase] S-(2-methylbutanoyl)dihydrolipoyllysine (R03174, EC 2.3.1.168). Catalysed by 2-oxoisovalerate dehydrogenase E2 component (dihydrolipoyl transacylase): dbt (119888333).
- Lathosterol <=> 5alpha-Cholest-8-en-3beta-ol (R03353, EC 5.3.3.5). Catalysed by cholestenol Delta-isomerase: 119919289.
- Calcidiol <=> Vitamin D3. Calcidiol + [Oxidized NADPH---hemoprotein reductase] + H2O <=> Vitamin D3 + [Reduced NADPH---hemoprotein reductase] + Oxygen (R03611, EC 1.14.14.24). Catalysed by vitamin D 25-hydroxylase: cyp2r1 (119890509).
- 5-Phosphoribosylamine <=> 5'-Phosphoribosylglycinamide. ATP + 5-Phosphoribosylamine + Glycine <=> ADP + Orthophosphate + 5'-Phosphoribosylglycinamide (R04144, EC 6.3.4.13). Catalysed by phosphoribosylamine--glycine ligase / phosphoribosylglycinamide formyltransferase / phosphoribosylformylglycinamidine cyclo-ligase: gart (119904058).
- 5'-Phosphoribosylglycinamide <=> 5'-Phosphoribosyl-N-formylglycinamide. 10-Formyltetrahydrofolate + 5'-Phosphoribosylglycinamide <=> Tetrahydrofolate + 5'-Phosphoribosyl-N-formylglycinamide (R04325, EC 2.1.2.2). Catalysed by phosphoribosylamine--glycine ligase / phosphoribosylglycinamide formyltransferase / phosphoribosylformylglycinamidine cyclo-ligase: gart.
- 5'-Phosphoribosyl-N-formylglycinamide <=> 2-(Formamido)-N1-(5'-phosphoribosyl)acetamidine. ATP + 5'-Phosphoribosyl-N-formylglycinamide + L-Glutamine + H2O <=> ADP + Orthophosphate + 2-(Formamido)-N1-(5'-phosphoribosyl)acetamidine + L-Glutamate (R04463, EC 6.3.5.3). Catalysed by phosphoribosylformylglycinamidine synthase: pfas (119900963).
- 2-(Formamido)-N1-(5'-phosphoribosyl)acetamidine <=> Aminoimidazole ribotide. ATP + 2-(Formamido)-N1-(5'-phosphoribosyl)acetamidine <=> ADP + Orthophosphate + Aminoimidazole ribotide (R04208, EC 6.3.3.1). Catalysed by phosphoribosylamine--glycine ligase / phosphoribosylglycinamide formyltransferase / phosphoribosylformylglycinamidine cyclo-ligase: gart.
- 1-(5-Phospho-D-ribosyl)-5-amino-4-imidazolecarboxylate <=> Aminoimidazole ribotide. 1-(5-Phospho-D-ribosyl)-5-amino-4-imidazolecarboxylate <=> Aminoimidazole ribotide + CO2 (R04209, EC 4.1.1.21). Catalysed by phosphoribosylaminoimidazole carboxylase / phosphoribosylaminoimidazole-succinocarboxamide synthase: paics (119901058).
- 1-(5-Phospho-D-ribosyl)-5-amino-4-imidazolecarboxylate <=> 1-(5'-Phosphoribosyl)-5-amino-4-(N-succinocarboxamide)-imidazole. ATP + 1-(5-Phospho-D-ribosyl)-5-amino-4-imidazolecarboxylate + L-Aspartate <=> ADP + Orthophosphate + 1-(5'-Phosphoribosyl)-5-amino-4-(N-succinocarboxamide)-imidazole (R04591, EC 6.3.2.6). Catalysed by phosphoribosylaminoimidazole carboxylase / phosphoribosylaminoimidazole-succinocarboxamide synthase: paics.
- 1-(5'-Phosphoribosyl)-5-amino-4-(N-succinocarboxamide)-imidazole <=> 1-(5'-Phosphoribosyl)-5-amino-4-imidazolecarboxamide. 1-(5'-Phosphoribosyl)-5-amino-4-(N-succinocarboxamide)-imidazole <=> Fumarate + 1-(5'-Phosphoribosyl)-5-amino-4-imidazolecarboxamide (R04559, EC 4.3.2.2). Catalysed by adenylosuccinate lyase: adsl (119885384).
- 1-(5'-Phosphoribosyl)-5-amino-4-imidazolecarboxamide <=> 1-(5'-Phosphoribosyl)-5-formamido-4-imidazolecarboxamide. 10-Formyltetrahydrofolate + 1-(5'-Phosphoribosyl)-5-amino-4-imidazolecarboxamide <=> Tetrahydrofolate + 1-(5'-Phosphoribosyl)-5-formamido-4-imidazolecarboxamide (R04560, EC 2.1.2.3). Catalysed by phosphoribosylaminoimidazolecarboxamide formyltransferase / IMP cyclohydrolase: atic.
- (2S,3S)-3-Hydroxy-2-methylbutanoyl-CoA <=> 2-Methylacetoacetyl-CoA. (2S,3S)-3-Hydroxy-2-methylbutanoyl-CoA + NAD+ <=> 2-Methylacetoacetyl-CoA + NADH + H+ (R04203, EC 1.1.1.178, 1.1.1.35). Catalysed by 3-hydroxyacyl-CoA dehydrogenase: hadh, 119899029; enoyl-CoA hydratase / 3-hydroxyacyl-CoA dehydrogenase / 3,2-trans-enoyl-CoA isomerase: ehhadh; 3-hydroxyacyl-CoA dehydrogenase / 3-hydroxy-2-methylbutyryl-CoA dehydrogenase: hsd17b10 (119905089).
- (2S,3S)-3-Hydroxy-2-methylbutanoyl-CoA <=> 2-Methylbut-2-enoyl-CoA. (2S,3S)-3-Hydroxy-2-methylbutanoyl-CoA <=> 2-Methylbut-2-enoyl-CoA + H2O (R04204, EC 4.2.1.17). Catalysed by enoyl-CoA hydratase: echs1; enoyl-CoA hydratase / 3-hydroxyacyl-CoA dehydrogenase / 3,2-trans-enoyl-CoA isomerase: ehhadh; enoyl-CoA hydratase / long-chain 3-hydroxyacyl-CoA dehydrogenase: hadhab.
- Lathosterol <=> 7-Dehydrocholesterol. Lathosterol + 2 Ferrocytochrome b5 + Oxygen + 2 H+ <=> 7-Dehydrocholesterol + 2 Ferricytochrome b5 + 2 H2O (R07215, EC 1.14.19.20). Catalysed by Delta7-sterol 5-desaturase: 119893521, 119893522, sc5d.
- 1,7-Dimethylxanthine <=> 5-Acetylamino-6-formylamino-3-methyluracil (R07940, EC 2.3.1.5). Catalysed by arylamine N-acetyltransferase: 119889962, 119890093.
- 1,7-Dimethylxanthine <=> 1,7-Dimethyluric acid. 1,7-Dimethylxanthine + Oxygen + H2O <=> 1,7-Dimethyluric acid + Hydrogen peroxide (R07977, EC 1.17.3.2). Catalysed by xanthine dehydrogenase/oxidase: 119884977, xdh (119906674).
- alpha-D-Glucose <=> alpha-D-Glucose 6-phosphate. alpha-D-Glucose + ADP <=> alpha-D-Glucose 6-phosphate + AMP (R09085, EC 2.7.1.147). Catalysed by ADP-dependent glucokinase: adpgk2, adpgk.
- Very-long-chain (3R)-3-hydroxyacyl-CoA <=> Very-long-chain 3-oxoacyl-CoA. Very-long-chain (3R)-3-hydroxyacyl-CoA + NADP+ <=> Very-long-chain 3-oxoacyl-CoA + NADPH + H+ (R10826, EC 1.1.1.330). Catalysed by 17beta-estradiol 17-dehydrogenase / very-long-chain 3-oxoacyl-CoA reductase: hsd17b12b (119890035), hsd17b12a (119894170), hsd20b2 (119895729).
- Very-long-chain (3R)-3-hydroxyacyl-CoA <=> Very-long-chain trans-2,3-dehydroacyl-CoA. Very-long-chain (3R)-3-hydroxyacyl-CoA <=> Very-long-chain trans-2,3-dehydroacyl-CoA + H2O (R10827, EC 4.2.1.134). Catalysed by very-long-chain (3R)-3-hydroxyacyl-CoA dehydratase: 119884173, 119890603, hacd3 (119893183), hacd2 (119904438), hacd1 (119911125), hacd4 (119912063).
- Very-long-chain trans-2,3-dehydroacyl-CoA <=> Very-long-chain acyl-CoA. Very-long-chain acyl-CoA + NADP+ <=> Very-long-chain trans-2,3-dehydroacyl-CoA + NADPH + H+ (R10828, EC 1.3.1.93). Catalysed by very-long-chain enoyl-CoA reductase: tecra (119896514), tecrb (119899464), 119907318.
- UDP-glucose <=> D-Glucose 1-phosphate. UDP-glucose + H2O <=> UMP + D-Glucose 1-phosphate (R00287, EC 3.6.1.9). Catalysed by ectonucleotide pyrophosphatase/phosphodiesterase family member 1/3: 119907940, 119908154, enpp1 (119908559).
- UDP-glucose <=> D-Glucose 1-phosphate. UTP + D-Glucose 1-phosphate <=> Diphosphate + UDP-glucose (R00289, EC 2.7.7.9). Catalysed by UTP--glucose-1-phosphate uridylyltransferase: 119915305, 119915335, ugp2b (119917044).
- UDP-glucose <=> Amylose. UDP-glucose + Amylose <=> UDP + Amylose (R00292, EC 2.4.1.11). Catalysed by glycogen synthase: gys1 (119886591), gys2 (119918252); glycogenin: gyg2 (119905587), gyg1b (119910392), 119910845.
- D-Fructose <=> D-Fructose 6-phosphate. ATP + D-Fructose <=> ADP + D-Fructose 6-phosphate (R00760, EC 2.7.1.1). Catalysed by hexokinase: 119884553, hkdc1, 119889994, 119891113, 119891493, 119895022, 119897855.
- Sucrose <=> D-Fructose. Sucrose + H2O <=> D-Fructose + D-Glucose (R00801, EC 3.2.1.20). Catalysed by maltase-glucoamylase: si (119883214); lysosomal alpha-glucosidase: gaa (119889149), 119896351, 119911252; neutral alpha-glucosidase C: ganc (119909905).
- (S)-3-Methyl-2-oxopentanoic acid + Enzyme N6-(lipoyl)lysine <=> [Dihydrolipoyllysine-residue (2-methylpropanoyl)transferase] S-(2-methylbutanoyl)dihydrolipoyllysine + CO2 (R04225, EC 1.2.4.4). Catalysed by 2-oxoisovalerate dehydrogenase E1 component subunit alpha: bckdha (119882743); 2-oxoisovalerate dehydrogenase E1 component subunit beta: bckdhb (119898013).
- Episterol + 2 Ferrocytochrome b5 + Oxygen + 2 H+ <=> 5,7,24(28)-Ergostatrienol + 2 Ferricytochrome b5 + 2 H2O (R07505). Catalysed by Delta7-sterol 5-desaturase: 119893521, 119893522, sc5d.
- Enzyme N6-(dihydrolipoyl)lysine + NAD+ <=> Enzyme N6-(lipoyl)lysine + NADH + H+ (R07618, EC 1.8.1.4). Catalysed by dihydrolipoyl dehydrogenase: dldh.

## Other genes on the map
- pdhx (119893818): dihydrolipoamide dehydrogenase-binding protein of pyruvate dehydrogenase complex [K13997]
- 119898429: inositol monophosphatase 3-like [K15759; EC 3.1.3.7]
- bpnt2 (119902579): inositol monophosphatase 3 [K15759; EC 3.1.3.7]

## Modules complete in this genome
- C10-C20 isoprenoid biosynthesis, non-plant eukaryotes (M00367)
- C5 isoprenoid biosynthesis, mevalonate pathway (M00095)
- Heme biosynthesis, animals and fungi, glycine => heme (M00868)
